Metabolic pathways - Muntiacus reevesi (Reeves' muntjac) (part 3 of 13)
KEGG pathway mree01100
Organism: Muntiacus reevesi (Reeves' muntjac) (Eukaryotes > Animals > Mammals > Artiodactyla)
Genes are placed on KEGG's reference pathway by orthology. The organism may not use every step.

Adenine ribonucleotide degradation, AMP => Urate (module M00958, complete in this genome):
(7) Xanthine <=> Urate. Xanthine + NAD+ + H2O <=> Urate + NADH + H+ (R02103, EC 1.17.1.4). Catalysed by xanthine dehydrogenase/oxidase: XDH. Alternatively: Xanthine + H2O + Oxygen <=> Urate + Hydrogen peroxide (R02107, EC 1.17.3.2). Catalysed by xanthine dehydrogenase/oxidase: XDH.

Deoxyribonucleotide biosynthesis, ADP/GDP/CDP/UDP => dATP/dGTP/dCTP/dUTP (module M00053, complete in this genome):
(1) ADP <=> dADP. dADP + Thioredoxin disulfide + H2O <=> Thioredoxin + ADP (R02017, EC 1.17.4.1). Catalysed by ribonucleoside-diphosphate reductase subunit M1: RRM1 (136174385); ribonucleoside-diphosphate reductase subunit M2: RRM2B (136145000), RRM2 (136163833).
(2) dADP <=> dATP. ATP + dADP <=> ADP + dATP (R01137, EC 2.7.4.6). Catalysed by nucleoside-diphosphate kinase: 136150292, NME1 (136150293), NME4 (136158419), NME3 (136160417), NME6 (136166869), 136167833, NME7 (136168334); adenylate/nucleoside-diphosphate kinase: AK9 (136150705).
(3) New starting compound: GDP <=> dGDP. dGDP + Thioredoxin disulfide + H2O <=> GDP + Thioredoxin (R02019, EC 1.17.4.1). Catalysed by ribonucleoside-diphosphate reductase subunit M1: RRM1; ribonucleoside-diphosphate reductase subunit M2: RRM2B, RRM2.
(4) dGDP <=> dGTP. ATP + dGDP <=> ADP + dGTP (R01857, EC 2.7.4.6). Catalysed by nucleoside-diphosphate kinase: 136150292, NME1, NME4, NME3, NME6, 136167833, NME7; adenylate/nucleoside-diphosphate kinase: AK9.
(5) New starting compound: CDP <=> dCDP. dCDP + Thioredoxin disulfide + H2O <=> Thioredoxin + CDP (R02024, EC 1.17.4.1). Catalysed by ribonucleoside-diphosphate reductase subunit M1: RRM1; ribonucleoside-diphosphate reductase subunit M2: RRM2B, RRM2.
(6) dCDP <=> dCTP. ATP + dCDP <=> ADP + dCTP (R02326, EC 2.7.4.6). Catalysed by nucleoside-diphosphate kinase: 136150292, NME1, NME4, NME3, NME6, 136167833, NME7; adenylate/nucleoside-diphosphate kinase: AK9.
(7) New starting compound: UDP <=> dUDP. dUDP + Thioredoxin disulfide + H2O <=> Thioredoxin + UDP (R02018, EC 1.17.4.1). Catalysed by ribonucleoside-diphosphate reductase subunit M1: RRM1; ribonucleoside-diphosphate reductase subunit M2: RRM2B, RRM2.
(8) dUDP <=> dUTP. ATP + dUDP <=> ADP + dUTP (R02331, EC 2.7.4.6). Catalysed by nucleoside-diphosphate kinase: 136150292, NME1, NME4, NME3, NME6, 136167833, NME7; adenylate/nucleoside-diphosphate kinase: AK9.

Glucuronate pathway (uronate pathway) (module M00014, complete in this genome):
(1) UDP-glucose <=> UDP-glucuronate. UDP-glucose + H2O + 2 NAD+ <=> UDP-glucuronate + 2 NADH + 2 H+ (R00286, EC 1.1.1.22). Catalysed by UDPglucose 6-dehydrogenase: UGDH (136148036).
(2) UDP-glucuronate <=> beta-D-Glucuronoside. UDP-glucuronate + ROH <=> UDP + beta-D-Glucuronoside (R01383, EC 2.4.1.17). Catalysed by glucuronosyltransferase: 136152637, 136152651, 136152659, 136152689, 136164920.
(3) beta-D-Glucuronoside <=> D-Glucuronate. H2O + beta-D-Glucuronoside <=> D-Glucuronate + Alcohol (R01478, EC 3.2.1.31). Catalysed by beta-glucuronidase: GUSB (136160727); klotho: KL (136144398).
(4) D-Glucuronate <=> L-Gulonate. L-Gulonate + NADP+ <=> D-Glucuronate + NADPH + H+ (R01481, EC 1.1.1.2). Catalysed by alcohol dehydrogenase (NADP+): AKR1A1 (136152711).
(5) L-Gulonate <=> 3-Dehydro-L-gulonate. L-Gulonate + NAD+ <=> 3-Dehydro-L-gulonate + NADH + H+ (R02640, EC 1.1.1.45). Catalysed by L-gulonate 3-dehydrogenase: CRYL1 (136144357).
(6) 3-Dehydro-L-gulonate <=> L-Xylulose. Reaction R01905. No gene is listed for this step.
(7) L-Xylulose <=> Xylitol. Xylitol + NADP+ <=> L-Xylulose + NADPH + H+ (R01904, EC 1.1.1.10). Catalysed by L-xylulose reductase: DCXR (136150284).
(8) Xylitol <=> D-Xylulose. Xylitol + NAD+ <=> D-Xylulose + NADH + H+ (R01896, EC 1.1.1.14). Catalysed by L-iditol 2-dehydrogenase: 136153407, SORD (136172101).
(9) D-Xylulose <=> D-Xylulose 5-phosphate. ATP + D-Xylulose <=> ADP + D-Xylulose 5-phosphate (R01639, EC 2.7.1.17). Catalysed by xylulokinase: XYLB (136166574).

Heparan sulfate degradation (module M00078, complete in this genome):
(1) Heparan sulfate <=> (GlcA)2 (GlcN)1 (GlcNAc)1 (LIdoA)1 (S)4. Heparan sulfate + H2O <=> Heparan sulfate + G13034 (R07811, EC 3.2.1.166, 3.2.1.-). Catalysed by heparanase: HPSE (136152706); heparanase 2: HPSE2 (136158274).
(2) (GlcA)2 (GlcN)1 (GlcNAc)1 (LIdoA)1 (S)4 <=> (GlcA)2 (GlcN)1 (GlcNAc)1 (LIdoA)1 (S)3. G13034 + H2O <=> G13035 + Sulfate (R07812, EC 3.1.6.13). Catalysed by iduronate 2-sulfatase: IDS (136153397).
(3) (GlcA)2 (GlcN)1 (GlcNAc)1 (LIdoA)1 (S)3 <=> (GlcA)2 (GlcN)1 (GlcNAc)1 (S)3. G13035 + H2O <=> G13036 + L-Iduronic acid (R07813, EC 3.2.1.76). Catalysed by L-iduronidase: IDUA (136153067).
(4) (GlcA)2 (GlcN)1 (GlcNAc)1 (S)3 <=> (GlcA)2 (GlcN)1 (GlcNAc)1 (S)2. G13036 + H2O <=> G13037 + Sulfate (R07814, EC 3.10.1.1). Catalysed by N-sulfoglucosamine sulfohydrolase: SGSH (136149511).
(5) (GlcA)2 (GlcN)1 (GlcNAc)1 (S)2 <=> (GlcA)2 (GlcNAc)2 (S)2. Acetyl-CoA + G13037 <=> CoA + G13038 (R07815, EC 2.3.1.78). Catalysed by heparan-alpha-glucosaminide N-acetyltransferase: HGSNAT (136176566).
(6) (GlcA)2 (GlcNAc)2 (S)2 <=> (GlcA)2 (GlcNAc)1 (S)2. G13038 + H2O <=> G13039 + N-Acetyl-D-glucosamine (R07816, EC 3.2.1.50). Catalysed by alpha-N-acetylglucosaminidase: NAGLU (136149275).
(7) (GlcA)2 (GlcNAc)1 (S)2 <=> (GlcA)2 (GlcNAc)1 (S)1. Reaction R07817. No gene is listed for this step.
(8) (GlcA)2 (GlcNAc)1 (S)1 <=> (GlcA)1 (GlcNAc)1 (S)1. G13040 + H2O <=> G09660 + D-Glucuronate (R07818, EC 3.2.1.31). Catalysed by beta-glucuronidase: GUSB.
(9) (GlcA)1 (GlcNAc)1 (S)1 <=> (GlcA)1 (GlcNAc)1. G09660 + H2O <=> G02632 + Sulfate (R07819, EC 3.1.6.14). Catalysed by N-acetylglucosamine-6-sulfatase: GNS (136167250).

beta-Oxidation, peroxisome, VLCFA (module M00861, complete in this genome):
(1) (6Z,9Z,12Z,15Z,18Z,21Z)-Tetracosahexaenoyl-CoA => (2E,6Z,9Z,12Z,15Z,18Z,21Z)-Tetracosaheptaenoyl-CoA. (6Z,9Z,12Z,15Z,18Z,21Z)-Tetracosahexaenoyl-CoA + Oxygen <=> (2E,6Z,9Z,12Z,15Z,18Z,21Z)-Tetracosaheptaenoyl-CoA + Hydrogen peroxide (R07934, EC 1.3.3.6). Catalysed by acyl-CoA oxidase: ACOX1, ACOX3.
(2) (2E,6Z,9Z,12Z,15Z,18Z,21Z)-Tetracosaheptaenoyl-CoA => (3R,6Z,9Z,12Z,15Z,18Z,21Z)-3-Hydroxytetracosahexaenoyl-CoA. (3R,6Z,9Z,12Z,15Z,18Z,21Z)-3-Hydroxytetracosahexaenoyl-CoA <=> (2E,6Z,9Z,12Z,15Z,18Z,21Z)-Tetracosaheptaenoyl-CoA + H2O (R07935, EC 4.2.1.119). Catalysed by (3R)-3-hydroxyacyl-CoA dehydrogenase / 3a,7a,12a-trihydroxy-5b-cholest-24-enoyl-CoA hydratase / enoyl-CoA hydratase 2: HSD17B4 (136155960).
(3) (3R,6Z,9Z,12Z,15Z,18Z,21Z)-3-Hydroxytetracosahexaenoyl-CoA => (6Z,9Z,12Z,15Z,18Z,21Z)-3-Oxotetracosahexaenoyl-CoA. (3R,6Z,9Z,12Z,15Z,18Z,21Z)-3-Hydroxytetracosahexaenoyl-CoA + NAD+ <=> (6Z,9Z,12Z,15Z,18Z,21Z)-3-Oxotetracosahexaenoyl-CoA + NADH + H+ (R07936, EC 1.1.1.-). Catalysed by (3R)-3-hydroxyacyl-CoA dehydrogenase / 3a,7a,12a-trihydroxy-5b-cholest-24-enoyl-CoA hydratase / enoyl-CoA hydratase 2: HSD17B4.
(4) (6Z,9Z,12Z,15Z,18Z,21Z)-3-Oxotetracosahexaenoyl-CoA => (4Z,7Z,10Z,13Z,16Z,19Z)-Docosahexaenoyl-CoA. (4Z,7Z,10Z,13Z,16Z,19Z)-Docosahexaenoyl-CoA + Acetyl-CoA <=> CoA + (6Z,9Z,12Z,15Z,18Z,21Z)-3-Oxotetracosahexaenoyl-CoA (R07937, EC 2.3.1.16, 2.3.1.176). Catalysed by acetyl-CoA acyltransferase 1: ACAA1; sterol carrier protein 2: 136151636.
(5) New starting compound: (6Z,9Z,12Z,15Z,18Z)-Tetracosapentaenoyl-CoA => (2E,6Z,9Z,12Z,15Z,18Z)-Tetracosahexaenoyl-CoA. (6Z,9Z,12Z,15Z,18Z)-Tetracosapentaenoyl-CoA + Oxygen <=> (2E,6Z,9Z,12Z,15Z,18Z)-Tetracosahexaenoyl-CoA + Hydrogen peroxide (R07950, EC 1.3.3.6). Catalysed by acyl-CoA oxidase: ACOX1, ACOX3.
(6) (2E,6Z,9Z,12Z,15Z,18Z)-Tetracosahexaenoyl-CoA => (3R,6Z,9Z,12Z,15Z,18Z)-3-Hydroxytetracosapentaenoyl-CoA. (3R,6Z,9Z,12Z,15Z,18Z)-3-Hydroxytetracosapentaenoyl-CoA <=> (2E,6Z,9Z,12Z,15Z,18Z)-Tetracosahexaenoyl-CoA + H2O (R07951, EC 4.2.1.119). Catalysed by (3R)-3-hydroxyacyl-CoA dehydrogenase / 3a,7a,12a-trihydroxy-5b-cholest-24-enoyl-CoA hydratase / enoyl-CoA hydratase 2: HSD17B4.
(7) (3R,6Z,9Z,12Z,15Z,18Z)-3-Hydroxytetracosapentaenoyl-CoA => (6Z,9Z,12Z,15Z,18Z)-3-Oxotetracosapentaenoyl-CoA. (3R,6Z,9Z,12Z,15Z,18Z)-3-Hydroxytetracosapentaenoyl-CoA + NAD+ <=> (6Z,9Z,12Z,15Z,18Z)-3-Oxotetracosapentaenoyl-CoA + NADH + H+ (R07952, EC 1.1.1.-). Catalysed by (3R)-3-hydroxyacyl-CoA dehydrogenase / 3a,7a,12a-trihydroxy-5b-cholest-24-enoyl-CoA hydratase / enoyl-CoA hydratase 2: HSD17B4.
(8) (6Z,9Z,12Z,15Z,18Z)-3-Oxotetracosapentaenoyl-CoA => (4Z,7Z,10Z,13Z,16Z)-Docosapentaenoyl-CoA. (4Z,7Z,10Z,13Z,16Z)-Docosapentaenoyl-CoA + Acetyl-CoA <=> CoA + (6Z,9Z,12Z,15Z,18Z)-3-Oxotetracosapentaenoyl-CoA (R07953, EC 2.3.1.16, 2.3.1.176). Catalysed by acetyl-CoA acyltransferase 1: ACAA1; sterol carrier protein 2: 136151636.

Heme biosynthesis, animals and fungi, glycine => heme (module M00868, complete in this genome):
(1) Glycine <=> 5-Aminolevulinate. Succinyl-CoA + Glycine <=> 5-Aminolevulinate + CoA + CO2 (R00830, EC 2.3.1.37). Catalysed by 5-aminolevulinate synthase: ALAS2 (136153786), ALAS1 (136166772).
(2) 5-Aminolevulinate <=> Porphobilinogen. 2 5-Aminolevulinate <=> Porphobilinogen + 2 H2O (R00036, EC 4.2.1.24). Catalysed by porphobilinogen synthase: ALAD (136176411).
(3) Porphobilinogen <=> Hydroxymethylbilane. 4 Porphobilinogen + H2O <=> Hydroxymethylbilane + 4 Ammonia (R00084, EC 2.5.1.61). Catalysed by hydroxymethylbilane synthase: HMBS (136174047).
(4) Hydroxymethylbilane <=> Uroporphyrinogen III. Hydroxymethylbilane <=> Uroporphyrinogen III + H2O (R03165, EC 4.2.1.75). Catalysed by uroporphyrinogen-III synthase: UROS (136160203).
(5) Uroporphyrinogen III <=> Coproporphyrinogen III. Uroporphyrinogen III <=> Coproporphyrinogen III + 4 CO2 (R03197, EC 4.1.1.37). Catalysed by uroporphyrinogen decarboxylase: UROD (136164443).
(6) Coproporphyrinogen III <=> Protoporphyrinogen IX. Coproporphyrinogen III + Oxygen <=> Protoporphyrinogen IX + 2 CO2 + 2 H2O (R03220, EC 1.3.3.3). Catalysed by coproporphyrinogen III oxidase: CPOX (136152394).
(7) Protoporphyrinogen IX <=> Protoporphyrin. Protoporphyrinogen IX + 3 Oxygen <=> Protoporphyrin + 3 Hydrogen peroxide (R03222, EC 1.3.3.4). Catalysed by protoporphyrinogen/coproporphyrinogen III oxidase: PPOX (136176621).
(8) Protoporphyrin <=> Heme. Protoporphyrin + Fe2+ <=> Heme + 2 H+ (R00310, EC 4.98.1.1). Catalysed by protoporphyrin/coproporphyrin ferrochelatase: FECH (136166490).

beta-Oxidation, peroxisome, tri/dihydroxycholestanoyl-CoA => choloyl/chenodeoxycholoyl-CoA (module M00862, complete in this genome):
(1) (25S)-3alpha,7alpha,12alpha-Trihydroxy-5beta-cholestan-26-oyl-CoA <=> (24E)-3alpha,7alpha,12alpha-Trihydroxy-5beta-cholest-24-enoyl-CoA. (25S)-3alpha,7alpha,12alpha-Trihydroxy-5beta-cholestan-26-oyl-CoA + Acceptor <=> (24E)-3alpha,7alpha,12alpha-Trihydroxy-5beta-cholest-24-enoyl-CoA + Reduced acceptor (R08735, EC 1.17.99.3). Catalysed by 3alpha,7alpha,12alpha-trihydroxy-5beta-cholestanoyl-CoA 24-hydroxylase: ACOX2 (136166717).
(2) (24E)-3alpha,7alpha,12alpha-Trihydroxy-5beta-cholest-24-enoyl-CoA <=> (24R,25R)-3alpha,7alpha,12alpha,24-Tetrahydroxy-5beta-cholestanoyl-CoA. (24R,25R)-3alpha,7alpha,12alpha,24-Tetrahydroxy-5beta-cholestanoyl-CoA <=> (24E)-3alpha,7alpha,12alpha-Trihydroxy-5beta-cholest-24-enoyl-CoA + H2O (R04813, EC 4.2.1.107). Catalysed by (3R)-3-hydroxyacyl-CoA dehydrogenase / 3a,7a,12a-trihydroxy-5b-cholest-24-enoyl-CoA hydratase / enoyl-CoA hydratase 2: HSD17B4.
(3) (24R,25R)-3alpha,7alpha,12alpha,24-Tetrahydroxy-5beta-cholestanoyl-CoA <=> 3alpha,7alpha,12alpha-Trihydroxy-5beta-24-oxocholestanoyl-CoA. (24R,25R)-3alpha,7alpha,12alpha,24-Tetrahydroxy-5beta-cholestanoyl-CoA + NAD+ <=> 3alpha,7alpha,12alpha-Trihydroxy-5beta-24-oxocholestanoyl-CoA + NADH + H+ (R04812, EC 1.1.1.-). Catalysed by (3R)-3-hydroxyacyl-CoA dehydrogenase / 3a,7a,12a-trihydroxy-5b-cholest-24-enoyl-CoA hydratase / enoyl-CoA hydratase 2: HSD17B4.
(4) 3alpha,7alpha,12alpha-Trihydroxy-5beta-24-oxocholestanoyl-CoA <=> Choloyl-CoA. Propanoyl-CoA + Choloyl-CoA <=> CoA + 3alpha,7alpha,12alpha-Trihydroxy-5beta-24-oxocholestanoyl-CoA (R03719, EC 2.3.1.176). Catalysed by sterol carrier protein 2: 136151636.
(5) New starting compound: (25S)-3alpha,7alpha-Dihydroxy-5beta-cholestanoyl-CoA <=> (24E)-3alpha,7alpha-Dihydroxy-5beta-cholest-24-enoyl-CoA. (25S)-3alpha,7alpha-Dihydroxy-5beta-cholestanoyl-CoA + Acceptor <=> (24E)-3alpha,7alpha-Dihydroxy-5beta-cholest-24-enoyl-CoA + Reduced acceptor (R08740, EC 1.17.99.3). Catalysed by 3alpha,7alpha,12alpha-trihydroxy-5beta-cholestanoyl-CoA 24-hydroxylase: ACOX2.
(6) (24E)-3alpha,7alpha-Dihydroxy-5beta-cholest-24-enoyl-CoA <=> (24R,25R)-3alpha,7alpha,24-Trihydroxy-5beta-cholestanoyl-CoA. (24E)-3alpha,7alpha-Dihydroxy-5beta-cholest-24-enoyl-CoA + H2O <=> (24R,25R)-3alpha,7alpha,24-Trihydroxy-5beta-cholestanoyl-CoA (R04809, EC 4.2.1.107). Catalysed by (3R)-3-hydroxyacyl-CoA dehydrogenase / 3a,7a,12a-trihydroxy-5b-cholest-24-enoyl-CoA hydratase / enoyl-CoA hydratase 2: HSD17B4.
(7) (24R,25R)-3alpha,7alpha,24-Trihydroxy-5beta-cholestanoyl-CoA <=> 3alpha,7alpha-Dihydroxy-5beta-24-oxocholestanoyl-CoA. (24R,25R)-3alpha,7alpha,24-Trihydroxy-5beta-cholestanoyl-CoA + NAD+ <=> 3alpha,7alpha-Dihydroxy-5beta-24-oxocholestanoyl-CoA + NADH + H+ (R04810, EC 1.1.1.-). Catalysed by (3R)-3-hydroxyacyl-CoA dehydrogenase / 3a,7a,12a-trihydroxy-5b-cholest-24-enoyl-CoA hydratase / enoyl-CoA hydratase 2: HSD17B4.
(8) 3alpha,7alpha-Dihydroxy-5beta-24-oxocholestanoyl-CoA <=> Chenodeoxycholoyl-CoA. Propanoyl-CoA + Chenodeoxycholoyl-CoA <=> CoA + 3alpha,7alpha-Dihydroxy-5beta-24-oxocholestanoyl-CoA (R04811, EC 2.3.1.176). Catalysed by sterol carrier protein 2: 136151636.

NAD biosynthesis, tryptophan => quinolinate => NAD (module M00912, complete in this genome):
(1) L-Tryptophan <=> L-Formylkynurenine. L-Tryptophan + Oxygen <=> L-Formylkynurenine (R00678, EC 1.13.11.11, 1.13.11.52). Catalysed by tryptophan 2,3-dioxygenase: TDO2 (136146050); indoleamine 2,3-dioxygenase: IDO1 (136176498), IDO2 (136176519).
(2) L-Formylkynurenine <=> L-Kynurenine. L-Formylkynurenine + H2O <=> Formate + L-Kynurenine (R01959, EC 3.5.1.9). Catalysed by arylformamidase: AFMID (136149732).
(3) L-Kynurenine <=> 3-Hydroxy-L-kynurenine. L-Kynurenine + Oxygen + NADPH + H+ <=> 3-Hydroxy-L-kynurenine + NADP+ + H2O (R01960, EC 1.14.13.9). Catalysed by kynurenine 3-monooxygenase: KMO (136168328).
(4) 3-Hydroxy-L-kynurenine <=> 3-Hydroxyanthranilate. 3-Hydroxy-L-kynurenine + H2O <=> 3-Hydroxyanthranilate + L-Alanine (R02668, EC 3.7.1.3). Catalysed by kynureninase: KYNU (136165287).
(5) 3-Hydroxyanthranilate <=> 2-Amino-3-carboxymuconate semialdehyde. 3-Hydroxyanthranilate + Oxygen <=> 2-Amino-3-carboxymuconate semialdehyde (R02665, EC 1.13.11.6). Catalysed by 3-hydroxyanthranilate 3,4-dioxygenase: HAAO (136164434).
(6) 2-Amino-3-carboxymuconate semialdehyde <=> Quinolinate. Quinolinate + H2O <=> 2-Amino-3-carboxymuconate semialdehyde (R04293). Non-enzymatic.
(7) Quinolinate <=> Nicotinate D-ribonucleotide. Nicotinate D-ribonucleotide + Diphosphate + CO2 <=> Quinolinate + 5-Phospho-alpha-D-ribose 1-diphosphate (R03348, EC 2.4.2.19). Catalysed by nicotinate-nucleotide pyrophosphorylase (carboxylating): QPRT (136160665).
(8) Nicotinate D-ribonucleotide <=> Deamino-NAD+. ATP + Nicotinate D-ribonucleotide <=> Diphosphate + Deamino-NAD+ (R03005, EC 2.7.7.1, 2.7.7.18). Catalysed by nicotinamide mononucleotide adenylyltransferase: NMNAT1 (136168395), NMNAT2 (136168558), NMNAT3 (136173199).
(9) Deamino-NAD+ <=> NAD+. ATP + Deamino-NAD+ + L-Glutamine + H2O <=> AMP + Diphosphate + NAD+ + L-Glutamate (R00257, EC 6.3.5.1). Catalysed by NAD+ synthase (glutamine-hydrolysing): NADSYN1 (136169839).

Ubiquinone biosynthesis, eukaryotes, 4-hydroxybenzoate + polyprenyl-PP => ubiquinone (module M00128, complete in this genome):
(1) 4-Hydroxybenzoate + all-trans-Polyprenyl diphosphate <=> 4-Hydroxy-3-polyprenylbenzoate. all-trans-Polyprenyl diphosphate + 4-Hydroxybenzoate <=> 4-Hydroxy-3-polyprenylbenzoate + Diphosphate (R05000, EC 2.5.1.39). Catalysed by 4-hydroxybenzoate polyprenyltransferase: COQ2 (136152932).
(2) 4-Hydroxy-3-polyprenylbenzoate <=> 3,4-Dihydroxy-5-polyprenylbenzoate. 4-Hydroxy-3-polyprenylbenzoate + 2 Reduced [2Fe-2S] ferredoxin + Oxygen + 2 H+ <=> 3,4-Dihydroxy-5-polyprenylbenzoate + 2 Oxidized [2Fe-2S] ferredoxin + H2O (R08770, EC 1.14.15.45). Catalysed by 4-hydroxy-3-polyprenylbenzoate 5-hydroxylase / 2-methoxy-6-polyprenylphenol 4-hydroxylase: COQ6 (136172274).
(3) 3,4-Dihydroxy-5-polyprenylbenzoate <=> 3-Methoxy-4-hydroxy-5-polyprenylbenzoate. 3,4-Dihydroxy-5-polyprenylbenzoate + S-Adenosyl-L-methionine <=> 3-Methoxy-4-hydroxy-5-polyprenylbenzoate + S-Adenosyl-L-homocysteine (R08771, EC 2.1.1.114). Catalysed by polyprenyldihydroxybenzoate methyltransferase / 3-demethylubiquinol 3-O-methyltransferase: COQ3 (136150635).
(4) 3-Methoxy-4-hydroxy-5-polyprenylbenzoate <=> 2-Polyprenyl-6-methoxyphenol. 3-Methoxy-4-hydroxy-5-polyprenylbenzoate <=> 2-Polyprenyl-6-methoxyphenol + CO2 (R08772, EC 4.1.1.130). Catalysed by 4-hydroxy-3-methoxy-5-polyprenylbenzoate decarboxylase: COQ4 (136163742).
(5) 2-Polyprenyl-6-methoxyphenol <=> 2-Methoxy-6-all-trans-polyprenyl-1,4-benzoquinol. 2-Polyprenyl-6-methoxyphenol + 2 Reduced [2Fe-2S] ferredoxin + Oxygen + 2 H+ <=> 2-Methoxy-6-all-trans-polyprenyl-1,4-benzoquinol + 2 Oxidized [2Fe-2S] ferredoxin + H2O (R13426, EC 1.14.15.46). Catalysed by 4-hydroxy-3-polyprenylbenzoate 5-hydroxylase / 2-methoxy-6-polyprenylphenol 4-hydroxylase: COQ6.
(6) 2-Methoxy-6-all-trans-polyprenyl-1,4-benzoquinol <=> 5-Methoxy-2-methyl-3-(all-trans-polyprenyl)benzene-1,4-diol. S-Adenosyl-L-methionine + 2-Methoxy-6-all-trans-polyprenyl-1,4-benzoquinol <=> S-Adenosyl-L-homocysteine + 5-Methoxy-2-methyl-3-(all-trans-polyprenyl)benzene-1,4-diol (R09737, EC 2.1.1.201). Catalysed by 2-methoxy-6-polyprenyl-1,4-benzoquinol methylase: COQ5 (136145867).
(7) 5-Methoxy-2-methyl-3-(all-trans-polyprenyl)benzene-1,4-diol => 2-Polyprenyl-3-methyl-6-methoxy-1,4-benzoquinone. Reaction R13456. No gene is listed for this step.
(8) 2-Polyprenyl-3-methyl-6-methoxy-1,4-benzoquinone <=> 2-Polyprenyl-3-methyl-5-hydroxy-6-methoxy-1,4-benzoquinone. 2-Polyprenyl-3-methyl-6-methoxy-1,4-benzoquinone + NADH + Oxygen <=> 2-Polyprenyl-3-methyl-5-hydroxy-6-methoxy-1,4-benzoquinone + NAD+ + H2O (R13408, EC 1.14.13.253). Catalysed by 3-demethoxyubiquinone 3-hydroxylase (NADH): COQ7 (136158500).
(9) 2-Polyprenyl-3-methyl-5-hydroxy-6-methoxy-1,4-benzoquinone <=> Ubiquinone. 2-Polyprenyl-3-methyl-5-hydroxy-6-methoxy-1,4-benzoquinone + S-Adenosyl-L-methionine <=> Ubiquinone + S-Adenosyl-L-homocysteine (R08781, EC 2.1.1.64). Catalysed by polyprenyldihydroxybenzoate methyltransferase / 3-demethylubiquinol 3-O-methyltransferase: COQ3.

Ascorbate biosynthesis, animals, glucose-1P => ascorbate (module M00129, complete in this genome):
(1) D-Glucose 1-phosphate <=> UDP-glucose. UTP + D-Glucose 1-phosphate <=> Diphosphate + UDP-glucose (R00289, EC 2.7.7.9). Catalysed by UTP--glucose-1-phosphate uridylyltransferase: UGP2 (136164296).
(2) UDP-glucose <=> UDP-glucuronate. Reaction R00286 (UGDH), as in step 1 of module M00014.
(3) UDP-glucuronate <=> beta-D-Glucuronoside. Reaction R01383 (136152637, 136152651, 136152659, 136152689, 136164920), as in step 2 of module M00014.
(4) beta-D-Glucuronoside <=> D-Glucuronate. Reaction R01478 (GUSB, KL), as in step 3 of module M00014.
(5) D-Glucuronate <=> L-Gulonate. Reaction R01481 (AKR1A1), as in step 4 of module M00014.
(6) L-Gulonate <=> L-Gulono-1,4-lactone. L-Gulono-1,4-lactone + H2O <=> L-Gulonate (R02933, EC 3.1.1.17). Catalysed by gluconolactonase: RGN (136153532).
(7) L-Gulono-1,4-lactone => Ascorbate. L-Gulono-1,4-lactone + Oxygen <=> L-xylo-Hexulonolactone + Hydrogen peroxide (R03184, EC 1.1.3.8). Catalysed by L-gulonolactone oxidase: 136176696. Then: Ascorbate <=> L-xylo-Hexulonolactone (R00647). Non-enzymatic. Alternatively: L-Gulono-1,4-lactone + Oxygen <=> Ascorbate + Hydrogen peroxide (R10053, EC 1.1.3.8). Catalysed by L-gulonolactone oxidase: 136176696.

Tryptophan metabolism, tryptophan => kynurenine => 2-aminomuconate (module M00038, complete in this genome):
(1) L-Tryptophan <=> L-Formylkynurenine. Reaction R00678 (TDO2, IDO1, IDO2), as in step 1 of module M00912.
(2) L-Formylkynurenine <=> L-Kynurenine. Reaction R01959 (AFMID), as in step 2 of module M00912.
(3) L-Kynurenine <=> 3-Hydroxy-L-kynurenine. Reaction R01960 (KMO), as in step 3 of module M00912.
(4) 3-Hydroxy-L-kynurenine <=> 3-Hydroxyanthranilate. Reaction R02668 (KYNU), as in step 4 of module M00912.
(5) 3-Hydroxyanthranilate <=> 2-Amino-3-carboxymuconate semialdehyde. Reaction R02665 (HAAO), as in step 5 of module M00912.
(6) 2-Amino-3-carboxymuconate semialdehyde <=> 2-Aminomuconate semialdehyde. 2-Amino-3-carboxymuconate semialdehyde <=> 2-Aminomuconate semialdehyde + CO2 (R04323, EC 4.1.1.45). Catalysed by aminocarboxymuconate-semialdehyde decarboxylase: ACMSD (136165273).
(7) 2-Aminomuconate semialdehyde <=> 2-Aminomuconate. 2-Aminomuconate semialdehyde + NAD+ + H2O <=> 2-Aminomuconate + H+ + NADH (R03889, EC 1.2.1.32). Catalysed by aminomuconate-semialdehyde dehydrogenase: ALDH8A1 (136165218).

C5 isoprenoid biosynthesis, mevalonate pathway (module M00095, complete in this genome):
(1) Acetyl-CoA <=> Acetoacetyl-CoA. Reaction R00238 (ACAT2, ACAT1, ACAA2, HADHB, ACAA1), as in step 28 of module M00087.
(2) Acetoacetyl-CoA + Acetyl-CoA <=> (S)-3-Hydroxy-3-methylglutaryl-CoA. (S)-3-Hydroxy-3-methylglutaryl-CoA + CoA <=> Acetyl-CoA + H2O + Acetoacetyl-CoA (R01978, EC 2.3.3.10). Catalysed by hydroxymethylglutaryl-CoA synthase: HMGCS1 (136146457), HMGCS2 (136162613).
(3) (S)-3-Hydroxy-3-methylglutaryl-CoA <=> (R)-Mevalonate. (R)-Mevalonate + CoA + 2 NADP+ <=> (S)-3-Hydroxy-3-methylglutaryl-CoA + 2 NADPH + 2 H+ (R02082, EC 1.1.1.34). Catalysed by hydroxymethylglutaryl-CoA reductase (NADPH): HMGCR (136171846).
(4) (R)-Mevalonate <=> (R)-5-Phosphomevalonate. ATP + (R)-Mevalonate <=> ADP + (R)-5-Phosphomevalonate (R02245, EC 2.7.1.36). Catalysed by mevalonate kinase: MVK (136145585).
(5) (R)-5-Phosphomevalonate <=> (R)-5-Diphosphomevalonate. ATP + (R)-5-Phosphomevalonate <=> ADP + (R)-5-Diphosphomevalonate (R03245, EC 2.7.4.2). Catalysed by phosphomevalonate kinase: PMVK (136145070).
(6) (R)-5-Diphosphomevalonate <=> Isopentenyl diphosphate. ATP + (R)-5-Diphosphomevalonate <=> ADP + Orthophosphate + Isopentenyl diphosphate + CO2 (R01121, EC 4.1.1.33). Catalysed by diphosphomevalonate decarboxylase: MVD (136158649).
(7) Isopentenyl diphosphate <=> Dimethylallyl diphosphate (R01123, EC 5.3.3.2). Catalysed by isopentenyl-diphosphate Delta-isomerase: IDI1 (136159336).

Steroid hormone biosynthesis, cholesterol => pregnenolone => progesterone (module M00107, complete in this genome):
(1) Cholesterol <=> 20alpha-Hydroxycholesterol. Cholesterol + Oxygen + 2 H+ + 2 Reduced adrenal ferredoxin <=> 20alpha-Hydroxycholesterol + H2O + 2 Oxidized adrenal ferredoxin (R01454, EC 1.14.15.6). Catalysed by cholesterol monooxygenase (side-chain-cleaving): CYP11A1 (136147391).
(2) 20alpha-Hydroxycholesterol <=> 20alpha,22beta-Dihydroxycholesterol. 20alpha-Hydroxycholesterol + Oxygen + 2 Reduced adrenal ferredoxin + 2 H+ <=> 20alpha,22beta-Dihydroxycholesterol + H2O + 2 Oxidized adrenal ferredoxin (R04854, EC 1.14.15.6). Catalysed by cholesterol monooxygenase (side-chain-cleaving): CYP11A1.
(3) From the substrate of step 1: Cholesterol <=> 22(R)-Hydroxycholesterol. Cholesterol + Oxygen + 2 Reduced adrenal ferredoxin + 2 H+ <=> 22(R)-Hydroxycholesterol + H2O + 2 Oxidized adrenal ferredoxin (R02723, EC 1.14.15.6). Catalysed by cholesterol monooxygenase (side-chain-cleaving): CYP11A1.
(4) 22(R)-Hydroxycholesterol <=> 20alpha,22beta-Dihydroxycholesterol. 22(R)-Hydroxycholesterol + Oxygen + 2 Reduced adrenal ferredoxin + 2 H+ <=> 20alpha,22beta-Dihydroxycholesterol + H2O + 2 Oxidized adrenal ferredoxin (R04855, EC 1.14.15.6). Catalysed by cholesterol monooxygenase (side-chain-cleaving): CYP11A1.
(5) 20alpha,22beta-Dihydroxycholesterol <=> Pregnenolone. 20alpha,22beta-Dihydroxycholesterol + Oxygen + 2 Reduced adrenal ferredoxin + 2 H+ <=> 4-Methylpentanal + Pregnenolone + 2 H2O + 2 Oxidized adrenal ferredoxin (R03933, EC 1.14.15.6). Catalysed by cholesterol monooxygenase (side-chain-cleaving): CYP11A1.
(6) Pregnenolone <=> Progesterone. Pregnenolone + NAD+ <=> Progesterone + NADH + H+ (R02216, EC 1.1.1.145, 5.3.3.1). Catalysed by 3beta-hydroxy-Delta5-steroid dehydrogenase / steroid Delta-isomerase: 136146916.

Pyrimidine degradation, uracil => beta-alanine, thymine => 3-aminoisobutanoate (module M00046, complete in this genome):
(1) Uracil <=> 5,6-Dihydrouracil. 5,6-Dihydrouracil + NADP+ <=> Uracil + NADPH + H+ (R00978, EC 1.3.1.2). Catalysed by dihydropyrimidine dehydrogenase (NADP+): DPYD (136148582).
(2) 5,6-Dihydrouracil <=> 3-Ureidopropionate. 5,6-Dihydrouracil + H2O <=> 3-Ureidopropionate (R02269, EC 3.5.2.2). Catalysed by dihydropyrimidinase: DPYS (136144819).
(3) 3-Ureidopropionate <=> beta-Alanine. 3-Ureidopropionate + H2O <=> beta-Alanine + CO2 + Ammonia (R00905, EC 3.5.1.6). Catalysed by beta-ureidopropionase: UPB1 (136145645).
(4) New starting compound: Thymine <=> (R)-5,6-Dihydrothymine. (R)-5,6-Dihydrothymine + NADP+ <=> Thymine + NADPH + H+ (R01415, EC 1.3.1.2). Catalysed by dihydropyrimidine dehydrogenase (NADP+): DPYD.
(5) (R)-5,6-Dihydrothymine <=> (R)-3-Ureidoisobutyrate. (R)-5,6-Dihydrothymine + H2O <=> (R)-3-Ureidoisobutyrate (R03055, EC 3.5.2.2). Catalysed by dihydropyrimidinase: DPYS.
(6) (R)-3-Ureidoisobutyrate <=> (R)-3-Amino-2-methylpropanoate. (R)-3-Ureidoisobutyrate + H2O <=> (R)-3-Amino-2-methylpropanoate + CO2 + Ammonia (R04666, EC 3.5.1.6). Catalysed by beta-ureidopropionase: UPB1.

O-glycan biosynthesis, mucin type core (module M00056, complete in this genome):
(1) [Protein]-L-serine + UDP-N-acetyl-D-galactosamine <=> Tn antigen. UDP-N-acetyl-D-galactosamine + [Protein]-L-serine <=> UDP + Tn antigen (R05907, EC 2.4.1.41). Catalysed by polypeptide N-acetylgalactosaminyltransferase: GALNT9 (136146017), GALNT12 (136148457), GALNT7 (136148543), GALNTL6 (136148686), GALNT10 (136156309), GALNT17 (136158559), GALNT2 (136159770), GALNT14 (136162776), GALNT13 (136163433), GALNT5 (136163438), GALNT3 (136165350), GALNT6 (136166071), GALNT1 (136166274), GALNT4 (136167039), GALNT8 (136168709), GALNTL5 (136170622), GALNT11 (136170901), GALNT16 (136171678), GALNT15 (136173053), GALNT18 (136174710).
(2) Tn antigen <=> Thomsen-Friedenreich antigen. UDP-D-galactose + Tn antigen <=> UDP + Thomsen-Friedenreich antigen (R05908, EC 2.4.1.122). Catalysed by glycoprotein-N-acetylgalactosamine 3-beta-galactosyltransferase: C1GALT1 (136170437); C1GALT1-specific chaperone 1: C1GALT1C1 (136153941), C1GALT1C1L (136162794), 136173734.
(3) Thomsen-Friedenreich antigen <=> (Gal)1 (GalNAc)1 (GlcNAc)1 (Ser/Thr)1. UDP-N-acetyl-D-glucosamine + Thomsen-Friedenreich antigen <=> UDP + G00025 (R05912, EC 2.4.1.102). Catalysed by beta-1,3-galactosyl-O-glycosyl-glycoprotein beta-1,6-N-acetylglucosaminyltransferase: GCNT1 (136148519); N-acetylglucosaminyltransferase 3, mucin type: GCNT3 (136171996); beta-1,6-N-acetylglucosaminyltransferase 4: GCNT4 (136171695).
(4) From the product of step 1: Tn antigen <=> (GalNAc)1 (GlcNAc)1 (Ser/Thr)1. UDP-N-acetyl-D-glucosamine + Tn antigen <=> UDP + G00028 (R05909, EC 2.4.1.147). Catalysed by acetylgalactosaminyl-O-glycosyl-glycoprotein beta-1,3-N-acetylglucosaminyltransferase: B3GNT6 (136174051).
(5) (GalNAc)1 (GlcNAc)1 (Ser/Thr)1 <=> (GalNAc)1 (GlcNAc)2 (Ser/Thr)1. UDP-N-acetyl-D-glucosamine + G00028 <=> UDP + G00029 (R05915, EC 2.4.1.148). Catalysed by N-acetylglucosaminyltransferase 3, mucin type: GCNT3.
(6) From the product of step 1: Tn antigen <=> (GalNAc)1 (GlcNAc)1 (Ser/Thr)1. UDP-N-acetyl-D-glucosamine + Tn antigen <=> UDP + G00031 (R05910, EC 2.4.1.102). Catalysed by beta-1,3-galactosyl-O-glycosyl-glycoprotein beta-1,6-N-acetylglucosaminyltransferase: GCNT1.

Tyrosine degradation, tyrosine => homogentisate (module M00044, complete in this genome):
(1) L-Tyrosine <=> 3-(4-Hydroxyphenyl)pyruvate. L-Tyrosine + 2-Oxoglutarate <=> 3-(4-Hydroxyphenyl)pyruvate + L-Glutamate (R00734, EC 2.6.1.1, 2.6.1.5). Catalysed by tyrosine aminotransferase: TAT; aspartate aminotransferase, cytoplasmic: GOT1 (136160035), GOT1L1 (136176283); aspartate aminotransferase, mitochondrial: GOT2 (136161031). Alternatively: L-Tyrosine + H2O + Oxygen <=> 3-(4-Hydroxyphenyl)pyruvate + Ammonia + Hydrogen peroxide (R00729, EC 1.4.3.2). Catalysed by L-amino-acid oxidase: 136151380, IL4I1 (136161557).
(2) 3-(4-Hydroxyphenyl)pyruvate <=> Homogentisate. 3-(4-Hydroxyphenyl)pyruvate + Oxygen <=> Homogentisate + CO2 (R02521, EC 1.13.11.27). Catalysed by 4-hydroxyphenylpyruvate dioxygenase: HPD (136145921).
(3) Homogentisate <=> 4-Maleylacetoacetate. Homogentisate + Oxygen <=> 4-Maleylacetoacetate (R02519, EC 1.13.11.5). Catalysed by homogentisate 1,2-dioxygenase: HGD (136173259).
(4) 4-Maleylacetoacetate <=> 4-Fumarylacetoacetate (R03181, EC 5.2.1.2). Catalysed by maleylacetoacetate isomerase: GSTZ1 (136171530).
(5) 4-Fumarylacetoacetate <=> Acetoacetate + Fumarate. Acetoacetate + Fumarate <=> 4-Fumarylacetoacetate + H2O (R01364, EC 3.7.1.2). Catalysed by fumarylacetoacetase: FAH (136147385).

Tetrahydrobiopterin biosynthesis, GTP => BH4 (module M00842, complete in this genome):
(1) GTP <=> Formamidopyrimidine nucleoside triphosphate. GTP + H2O <=> Formamidopyrimidine nucleoside triphosphate (R00428, EC 3.5.4.16). Catalysed by GTP cyclohydrolase IA: GCH1 (136171899).
(2) Formamidopyrimidine nucleoside triphosphate <=> 2,5-Diaminopyrimidine nucleoside triphosphate. Formamidopyrimidine nucleoside triphosphate + H2O <=> 2,5-Diaminopyrimidine nucleoside triphosphate + Formate (R05046, EC 3.5.4.16). Catalysed by GTP cyclohydrolase IA: GCH1.
(3) 2,5-Diaminopyrimidine nucleoside triphosphate <=> 2,5-Diamino-6-(5'-triphosphoryl-3',4'-trihydroxy-2'-oxopentyl)-amino-4-oxopyrimidine (R05048, EC 3.5.4.16). Catalysed by GTP cyclohydrolase IA: GCH1.
(4) 2,5-Diamino-6-(5'-triphosphoryl-3',4'-trihydroxy-2'-oxopentyl)-amino-4-oxopyrimidine <=> 7,8-Dihydroneopterin 3'-triphosphate. 7,8-Dihydroneopterin 3'-triphosphate + H2O <=> 2,5-Diamino-6-(5'-triphosphoryl-3',4'-trihydroxy-2'-oxopentyl)-amino-4-oxopyrimidine (R04639, EC 3.5.4.16). Catalysed by GTP cyclohydrolase IA: GCH1.
(5) 7,8-Dihydroneopterin 3'-triphosphate <=> 6-Pyruvoyltetrahydropterin. 7,8-Dihydroneopterin 3'-triphosphate <=> 6-Pyruvoyltetrahydropterin + Triphosphate (R04286, EC 4.2.3.12). Catalysed by 6-pyruvoyltetrahydropterin/6-carboxytetrahydropterin synthase: PTS (136174110).
(6) 6-Pyruvoyltetrahydropterin <=> Tetrahydrobiopterin. Tetrahydrobiopterin + 2 NADP+ <=> 6-Pyruvoyltetrahydropterin + 2 NADPH + 2 H+ (R08208, EC 1.1.1.153). Catalysed by sepiapterin reductase: SPR (136162993).

Pyrimidine deoxyribonucleotide biosynthesis, UDP => dTTP (module M00938, complete in this genome):
(1) UDP <=> dUDP. Reaction R02018 (RRM1, RRM2B, RRM2), as in step 7 of module M00053.
(2) dUDP <=> dUTP. Reaction R02331 (136150292, NME1, NME4, NME3, NME6, 136167833, NME7, AK9), as in step 8 of module M00053.
(3) dUTP <=> dUMP. dUTP + H2O <=> dUMP + Diphosphate (R02100, EC 3.6.1.23). Catalysed by dUTP diphosphatase: DUT (136171943).
(4) dUMP <=> dTMP. dUMP + 5,10-Methylenetetrahydrofolate <=> Dihydrofolate + dTMP (R02101, EC 2.1.1.45). Catalysed by thymidylate synthase: 136150723, TYMS (136166369).
(5) dTMP <=> dTDP. ATP + dTMP <=> ADP + dTDP (R02094, EC 2.7.4.9). Catalysed by dTMP kinase: DTYMK (136155476).
(6) dTDP <=> dTTP. ATP + dTDP <=> ADP + dTTP (R02093, EC 2.7.4.6). Catalysed by nucleoside-diphosphate kinase: 136150292, NME1, NME4, NME3, NME6, 136167833, NME7; adenylate/nucleoside-diphosphate kinase: AK9.
